Alanine and Aspartate Metabolism in an organism or community that the file does not name
Subsystem of ModelinRefCondition_adcobhex_c (bgoli/cbmpy-dev), a genome-scale metabolic model of an organism or community that the file does not name. It holds 6 reactions.
The model file names no subsystems; reactions are grouped by the subsystem or pathway that their identifiers have in BiGG, VMH, KEGG or MetaCyc, so a group may be only a fragment of its pathway.

- L-Alanine ⇌ D-Alanine in the cytosol. alanine racemase (EC 5.1.1.1), no gene assigned.
- H+ + Nicotinamide adenine dinucleotide phosphate - reduced + 4-Phospho-L-aspartate → Nicotinamide adenine dinucleotide phosphate + Phosphate + L-Aspartate 4-semialdehyde in the cytosol. aspartate-semialdehyde dehydrogenase, irreversible, no gene assigned.
- H2O + L-Asparagine → L-Aspartate + Ammonium in the cytosol. L-asparaginase (EC 3.5.1.1, 3.5.1.38, 3.5.5.4), no gene assigned.
- 2-Oxoglutarate + L-Aspartate ⇌ L-Glutamate + Oxaloacetate in the cytosol. aspartate transaminase (EC 2.6.1.1), no gene assigned.
- L-Aspartate + H2O + O2 → Ammonium + Oxaloacetate + Hydrogen peroxide in the cytosol. L-aspartate oxidase (EC 1.4.3.16, 1.4.3.2), no gene assigned.
- ATP + H2O + L-Glutamine + L-Aspartate → H+ + Diphosphate + L-Glutamate + AMP + L-Asparagine in the cytosol. asparagine synthase (glutamine-hydrolysing) (EC 6.3.5.4), no gene assigned.